kaleta_new (LewisLabUCSD/celegans_reconciliation): Transport, Mitochondrial
Organism: Caenorhabditis elegans
108 reactions and 20 genes.

1. superoxide anion transport via diffusion (mitochondria) (R_O2Stm)
   Superoxide anion [cytosol] <=> Superoxide anion [mitochondrion]

2. 4-aminobutanoate mitochondrial transport via diffusion (R_4ABUTtm)
   4-Aminobutanoate [cytosol] <=> 4-Aminobutanoate [mitochondrion]
   Evidence: PMID 10407778
   Note: ORIGIN: Recon 1

3. cmp transport to mitochndria (R_CMPtm)
   CMP [cytosol] => CMP [mitochondrion]
   Note: Citations: none

4. Isoleucine mitochondrial transport (R_ILEt5m)
   L-isoleucine [cytosol] <=> L-isoleucine [mitochondrion]

5. dCTP transport via ADP antiport (R_DNDPt55m)
   ADP [mitochondrion] + dCTP [cytosol] => ADP [cytosol] + dCTP [mitochondrion]
   Genes: hpo-12

6. dCTP transport via ATP antiport (R_DNDPt56m)
   ATP [mitochondrion] + dCTP [cytosol] => ATP [cytosol] + dCTP [mitochondrion]
   Genes: hpo-12

7. dGTP transport via ATP antiport (R_DNDPt57m)
   ATP [mitochondrion] + dGTP [cytosol] => ATP [cytosol] + dGTP [mitochondrion]
   Genes: hpo-12

8. dGTP transport via ADP antiport (R_DNDPt58m)
   dGTP [cytosol] + ADP [mitochondrion] => dGTP [mitochondrion] + ADP [cytosol]
   Genes: hpo-12

9. dATP transport via ADP antiport (R_DNDPt1m)
   dATP [cytosol] + ADP [mitochondrion] => dATP [mitochondrion] + ADP [cytosol]
   Genes: hpo-12

10. dATP transport via ATP antiport (R_DNDPt2m)
   ATP [mitochondrion] + dATP [cytosol] => ATP [cytosol] + dATP [mitochondrion]
   Genes: hpo-12

11. dUTP transport via ADP antiport (R_DNDPt42m)
   ADP [mitochondrion] + dUTP [cytosol] => ADP [cytosol] + dUTP [mitochondrion]
   Genes: hpo-12

12. dUTP transport via ATP antiport (R_DNDPt43m)
   ATP [mitochondrion] + dUTP [cytosol] => ATP [cytosol] + dUTP [mitochondrion]
   Genes: hpo-12

13. O-acetylcarnintine transport into mitochondria via diffusion (R_ACRNtm)
   O-Acetylcarnitine [cytosol] => O-Acetylcarnitine [mitochondrion]
   Genes: dif-1
   Evidence: PMID 7774589
   Note: NOTES: PMID:7774589

14. O-Butanoylcarnitine transport into mitochondria via diffusion (R_BCRNtm)
   O-Butanoylcarnitine [cytosol] => O-Butanoylcarnitine [mitochondrion]
   Genes: dif-1
   Evidence: PMID 7774589
   Note: NOTES: PMID:7774589

15. O-hexanoylcarnitine transport into mitochondria via diffusion (R_HCRNtm)
   L-Hexanoylcarnitine [cytosol] => L-Hexanoylcarnitine [mitochondrion]
   Genes: dif-1
   Evidence: PMID 7774589
   Note: NOTES: PMID:7774589

16. O-octanoylcarnitine transport into mitochondria via diffusion (R_OCRNtm)
   L-octanoylcarnitine [cytosol] => L-octanoylcarnitine [mitochondrion]
   Genes: dif-1
   Evidence: PMID 7774589
   Note: NOTES: PMID:7774589

17. O-decanoylcarnitine transport into mitochondria via diffusion (R_DCRNtm)
   decanoylcarnitine [cytosol] => decanoylcarnitine [mitochondrion]
   Genes: dif-1
   Evidence: PMID 7774589
   Note: NOTES: PMID:7774589

18. O-lauroylcarnitine transport into mitochondria via diffusion (R_LCRNtm)
   lauroylcarnitine [cytosol] => lauroylcarnitine [mitochondrion]
   Genes: dif-1
   Evidence: PMID 7774589
   Note: NOTES: PMID:7774589

19. O-Myristoylcarnitine transport into mitochondria via diffusion (R_MCRNtm)
   L-Myristoylcarnitine [cytosol] => L-Myristoylcarnitine [mitochondrion]
   Genes: dif-1
   Evidence: PMID 7774589
   Note: NOTES: PMID:7774589

20. O-Palmitoylcarnitine transport into mitochondria via diffusion (R_PCRNtm)
   L-Palmitoylcarnitine [cytosol] => L-Palmitoylcarnitine [mitochondrion]
   Genes: dif-1
   Evidence: PMID 7774589
   Note: NOTES: PMID:7774589

21. O-Arachidoylcarnitine transport into mitochondria via diffusion (R_ARCRNtm)
   arachidoylcarnitine [cytosol] => arachidoylcarnitine [mitochondrion]
   Genes: dif-1
   Evidence: PMID 7774589
   Note: NOTES: PMID:7774589

22. O-docosanoylcarnitine transport into mitochondria via diffusion (R_DoCRNtm)
   docosanoylcarnitine [cytosol] => docosanoylcarnitine [mitochondrion]
   Genes: dif-1
   Evidence: PMID 7774589
   Note: NOTES: PMID:7774589

23. O-tetracosanoylcarnitine transport into mitochondria via diffusion (R_TeCRNtm)
   tetracosanoylcarnitine [cytosol] => tetracosanoylcarnitine [mitochondrion]
   Genes: dif-1
   Evidence: PMID 7774589
   Note: NOTES: PMID:7774589

24. O-cerotoylcarnitine transport into mitochondria via diffusion (R_CeCRNtm)
   cerotoylcarnitine [cytosol] => cerotoylcarnitine [mitochondrion]
   Genes: dif-1
   Evidence: PMID 7774589
   Note: NOTES: PMID:7774589

25. O-octadecanoylcarnitine transport into mitochondria via diffusion (R_OcCRNtm)
   octadecanoylcarnitine [cytosol] => octadecanoylcarnitine [mitochondrion]
   Genes: dif-1
   Evidence: PMID 7774589
   Note: NOTES: PMID:7774589

26. an O-acylcarnitine transport into mitochondria via diffusion (R_anACRNtm)
   O-acyl-L-carnitine [cytosol] => O-acyl-L-carnitine [mitochondrion]
   Genes: dif-1
   Evidence: PMID 7774589
   Note: NOTES: PMID:7774589

27. S-Adenosyl-L-methionine reversible transport, mitochondrial (R_AMETt2m)
   S-Adenosyl-L-homocysteine [mitochondrion] + S-Adenosyl-L-methionine [cytosol] <=> S-Adenosyl-L-homocysteine [cytosol] + S-Adenosyl-L-methionine [mitochondrion]
   Genes: slc-25A26

28. arginine mitochondrial transport via ornithine carrier (R_ARGtm)
   H+ [mitochondrion] + L-arginine [cytosol] <=> H+ [cytosol] + L-arginine [mitochondrion]
   Genes: T10F2.2

29. Lysine mitochondrial transport via ornithine carrier (R_LYStm)
   H+ [mitochondrion] + L-lysine [cytosol] <=> H+ [cytosol] + L-lysine [mitochondrion]
   Genes: T10F2.2

30. citrate transport, mitochondrial (R_CITtbm)
   Citrate [cytosol] + Phosphoenolpyruvate [mitochondrion] <=> Citrate [mitochondrion] + Phosphoenolpyruvate [cytosol]
   Genes: K11H3.3

31. citrate transport, mitochondrial (R_CITtam)
   Citrate [cytosol] + (S)-malate [mitochondrion] <=> Citrate [mitochondrion] + (S)-malate [cytosol]
   Genes: K11H3.3
   Note: NOTES: antiport with malate IF

32. alpha-ketoglutarate/malate transporter (R_AKGMALtm)
   2-Oxoglutarate [mitochondrion] + (S)-malate [cytosol] <=> 2-Oxoglutarate [cytosol] + (S)-malate [mitochondrion]
   Genes: misc-1

33. malate transport, mitochondrial (R_MALtm)
   Phosphate [mitochondrion] + (S)-malate [cytosol] <=> Phosphate [cytosol] + (S)-malate [mitochondrion]
   Genes: slc-25A10

34. Malate:sulfite antiport, mitochondrial (R_MALSO3tm)
   Sulfite [mitochondrion] + (S)-malate [cytosol] <=> Sulfite [cytosol] + (S)-malate [mitochondrion]
   Genes: slc-25A10

35. Malate:sulfate antiport, mitochondrial (R_MALSO4tm)
   Sulfate [mitochondrion] + (S)-malate [cytosol] <=> Sulfate [cytosol] + (S)-malate [mitochondrion]
   Genes: slc-25A10

36. malate transport, mitochondrial (R_Maltm)
   Phosphate [mitochondrion] + (S)-malate [cytosol] <=> Phosphate [cytosol] + (S)-malate [mitochondrion]
   Genes: slc-25A10

37. malate:thiosulfate antiport, mitochondrial (R_MALSULtm)
   Thiosulfate [mitochondrion] + (S)-malate [cytosol] <=> Thiosulfate [cytosol] + (S)-malate [mitochondrion]
   Genes: slc-25A10

38. Fumarate:thiosulfate antiport, mitochondrial (R_FUMTSULtm)
   Thiosulfate [mitochondrion] + Fumarate [cytosol] <=> Thiosulfate [cytosol] + Fumarate [mitochondrion]
   Genes: slc-25A10

39. Fumarate:sulfite antiport, mitochondrial (R_FUMSO3tm)
   Sulfite [mitochondrion] + Fumarate [cytosol] <=> Sulfite [cytosol] + Fumarate [mitochondrion]
   Genes: slc-25A10

40. Fumarate:sulfate antiport, mitochondrial (R_FUMSO4tm)
   Sulfate [mitochondrion] + Fumarate [cytosol] <=> Sulfate [cytosol] + Fumarate [mitochondrion]
   Genes: slc-25A10

41. fumarate transport, mitochondrial (R_FUMtm)
   Phosphate [mitochondrion] + Fumarate [cytosol] <=> Phosphate [cytosol] + Fumarate [mitochondrion]
   Genes: slc-25A10

42. L-glutamate reversible transport via proton symport, mitochondrial (R_GLUt2m)
   H+ [cytosol] + L-glutamate [cytosol] <=> H+ [mitochondrion] + L-glutamate [mitochondrion]
   Genes: (slc-25A18.2) or (K02F3.2) or (slc-25A18.1)

43. aspartate-glutamate mitochondrial shuttle (R_ASPGLUm)
   H+ [cytosol] + L-glutamate [cytosol] + L-aspartate [mitochondrion] <=> H+ [mitochondrion] + L-glutamate [mitochondrion] + L-aspartate [cytosol]
   Genes: K02F3.2

44. cysteinesulfinate-aspartate mitochondrial shuttle (R__3SALAASPm)
   3-Sulfino-L-alanine [mitochondrion] + L-aspartate [cytosol] <=> 3-Sulfino-L-alanine [cytosol] + L-aspartate [mitochondrion]
   Genes: K02F3.2

45. L-aspartate transport, mitochondrial (R_ASPtm)
   L-aspartate [cytosol] <=> L-aspartate [mitochondrion]

46. H2O transport, mitochondrial (R_H2Otm)
   H2O [cytosol] <=> H2O [mitochondrion]
   Genes: (aqp-4) or (aqp-6)

47. Uncoupling protein (R_Htm)
   H+ [cytosol] => H+ [mitochondrion]
   Genes: ucp-4

48. ornithine mitochondrial transport via proton antiport (R_ORNt3m)
   H+ [cytosol] + Ornithine [mitochondrion] <=> H+ [mitochondrion] + Ornithine [cytosol]
   Genes: T10F2.2

49. phosphatidylserine flippase (R_PSFLIPm)
   H2O [cytosol] + ATP [cytosol] + Phosphatidylserine [cytosol] => Phosphate [cytosol] + 2 H+ [cytosol] + ADP [cytosol] + Phosphatidylserine [mitochondrion]
   Genes: tat-1

50. succinate transport, mitochondrial (R_SUCCt2m)
   Phosphate [mitochondrion] + Succinate [cytosol] <=> Phosphate [cytosol] + Succinate [mitochondrion]
   Genes: slc-25A10

51. 4-methyl-2-oxopentanoate mitochondrial transport  via proton symport (R__4MOPt2im)
   4-Methyl-2-oxopentanoate [cytosol] + H+ [cytosol] => 4-Methyl-2-oxopentanoate [mitochondrion] + H+ [mitochondrion]

52. adenosine facilated transport in mitochondria (R_ADNtm)
   Adenosine [cytosol] <=> Adenosine [mitochondrion]
   Genes: (ent-1) or (ent-2)
   Evidence: PMID 15371014
   Note: NOTES: PMID: 15371014

53. cytidine facilated transport in mitochondria (R_CYTDtm)
   Cytidine [cytosol] <=> Cytidine [mitochondrion]
   Genes: (ent-1) or (ent-2)
   Evidence: PMID 15371014
   Note: NOTES: PMID: 15371014

54. guanosine facilated transport in mitochondria (R_GSNtm)
   Guanosine [cytosol] <=> Guanosine [mitochondrion]
   Genes: (ent-1) or (ent-2)
   Evidence: PMID 15371014
   Note: NOTES: PMID: 15371014

55. Ubiquinone-8 transport in mitochondria (R_Ubiquinone8tm)
   Ubiquinone-8 [cytosol] <=> Ubiquinone-8 [mitochondrion]
   Note: NOTES: Ubiquinone-8 can be used as Ubiquinone (JG)

56. glycerol transport (R_GLYCtm)
   Glycerol [cytosol] <=> Glycerol [mitochondrion]
   Note: ORIGIN: Recon 1

57. Cyanide transport via diffusion (mitochondrial) (R_CYANtm)
   Hydrogen cyanide [cytosol] <=> Hydrogen cyanide [mitochondrion]
   Note: NOTES: assumed to be readily diffusible  MM

58. L-carnitine transport out of mitochondria via diffusion (R_CRNtim)
   L-Carnitine [cytosol] => L-Carnitine [mitochondrion]
   Genes: dif-1
   Evidence: PMID 7774589
   Note: NOTES: PMID:7774589

59. ADP/ATP transporter, mitochondrial (R_ATPtm), EC 2.7.4.6
   ATP [mitochondrion] + ADP [cytosol] => ATP [cytosol] + ADP [mitochondrion]
   Genes: (ant-1.3) or (ant-1.4) or (ant-1.2) or (ant-1.1)

60. leucine mitochondrial transport (R_LEUt5m)
   L-leucine [cytosol] <=> L-leucine [mitochondrion]

61. Valine reversible mitochondrial transport (R_VALt5m)
   L-valine [cytosol] <=> L-valine [mitochondrion]

62. Cystein reversible mitochondrial transport (R_Cystm)
   L-cysteine [cytosol] <=> L-cysteine [mitochondrion]

63. L-proline transport, mitochondrial (R_PROtm)
   L-proline [cytosol] <=> L-proline [mitochondrion]

64. choline transport via diffusion (cytosol to mitochondria) (R_CHLtm)
   Choline [cytosol] <=> Choline [mitochondrion]
   Evidence: PMID 10984

65. 5,6,7,8-Tetrahydrofolate transport, diffusion, mitochondrial (R_THFtm)
   5,6,7,8-Tetrahydrofolate [cytosol] <=> 5,6,7,8-Tetrahydrofolate [mitochondrion]
   Evidence: PMID 11375437

66. glycerol-3-phosphate shuttle (R_GLYC3Ptm)
   Glycerol 3-phosphate [cytosol] => Glycerol 3-phosphate [mitochondrion]

67. formate mitochondrial transport (R_FORt2m)
   Formate [mitochondrion] <=> Formate [cytosol]
   Note: NOTES: NCD,IT

68. M SOLANESYL PYROPHOSPHATE mitochondrial transport (R_solm)
   all-trans-nonaprenyl diphosphate [mitochondrion] <=> all-trans-nonaprenyl diphosphate [cytosol]

69. HX mitochondrial transport (R_HX2m)
   HX [mitochondrion] <=> HX [cytosol]

70. CO2 transport (diffusion), mitochondrial (R_CO2tm)
   CO2 [cytosol] <=> CO2 [mitochondrion]
   Evidence: PMID 3081508

71. CoA transporter (R_COAtm)
   Coenzyme A [cytosol] <=> Coenzyme A [mitochondrion]

72. dCTP transport via dCDP antiport (R_DNDPt51m)
   dCDP [mitochondrion] + dCTP [cytosol] => dCDP [cytosol] + dCTP [mitochondrion]
   Genes: hpo-12

73. dCDP transport via dUDP antiport (R_DNDPt26m)
   dCDP [cytosol] + dUDP [mitochondrion] => dCDP [mitochondrion] + dUDP [cytosol]
   Genes: hpo-12

74. dADP transport via dCDP antiport (R_DNDPt10m)
   dADP [cytosol] + dCDP [mitochondrion] => dADP [mitochondrion] + dCDP [cytosol]
   Genes: hpo-12

75. dCTP transport via dADP antiport (R_DNDPt54m)
   dADP [mitochondrion] + dCTP [cytosol] => dADP [cytosol] + dCTP [mitochondrion]
   Genes: hpo-12

76. dADP transport via dGDP antiport (R_DNDPt11m)
   dGDP [mitochondrion] + dADP [cytosol] => dGDP [cytosol] + dADP [mitochondrion]
   Genes: hpo-12

77. dGTP transport via dADP antiport (R_DNDPt59m)
   dADP [mitochondrion] + dGTP [cytosol] => dADP [cytosol] + dGTP [mitochondrion]
   Genes: hpo-12

78. dADP transport via ADP antiport (R_DNDPt12m)
   dADP [cytosol] + ADP [mitochondrion] => dADP [mitochondrion] + ADP [cytosol]
   Genes: hpo-12

79. dUDP transport via dADP antiport (R_DNDPt16m)
   dADP [mitochondrion] + dUDP [cytosol] => dADP [cytosol] + dUDP [mitochondrion]
   Genes: hpo-12

80. dADP transport via ATP antiport (R_DNDPt13m)
   ATP [mitochondrion] + dADP [cytosol] => ATP [cytosol] + dADP [mitochondrion]
   Genes: hpo-12

81. dTDP transport via dADP antiport (R_DNDPt24m)
   dADP [mitochondrion] + dTDP [cytosol] => dADP [cytosol] + dTDP [mitochondrion]
   Genes: hpo-12

82. dUDP transport via dTDP antiport (R_DNDPt14m)
   dTDP [mitochondrion] + dUDP [cytosol] => dTDP [cytosol] + dUDP [mitochondrion]
   Genes: hpo-12

83. dTDP transport via ATP antiport (R_DNDPt20m)
   ATP [mitochondrion] + dTDP [cytosol] => ATP [cytosol] + dTDP [mitochondrion]
   Genes: hpo-12

84. dCDP transport via dTDP antiport (R_DNDPt27m)
   dCDP [cytosol] + dTDP [mitochondrion] => dCDP [mitochondrion] + dTDP [cytosol]
   Genes: hpo-12

85. dUDP transport via dCDP antiport (R_DNDPt17m)
   dCDP [mitochondrion] + dUDP [cytosol] => dCDP [cytosol] + dUDP [mitochondrion]
   Genes: hpo-12

86. dCDP transport via dGDP antiport (R_DNDPt28m)
   dGDP [mitochondrion] + dCDP [cytosol] => dGDP [cytosol] + dCDP [mitochondrion]
   Genes: hpo-12

87. dGDP transport via dCDP antiport (R_DNDPt36m)
   dGDP [cytosol] + dCDP [mitochondrion] => dGDP [mitochondrion] + dCDP [cytosol]
   Genes: hpo-12

88. dCDP transport via dADP antiport (R_DNDPt29m)
   dADP [mitochondrion] + dCDP [cytosol] => dADP [cytosol] + dCDP [mitochondrion]
   Genes: hpo-12

89. dATP transport via dCDP antiport (R_DNDPt3m)
   dATP [cytosol] + dCDP [mitochondrion] => dATP [mitochondrion] + dCDP [cytosol]
   Genes: hpo-12

90. dCDP transport via ADP antiport (R_DNDPt30m)
   ADP [mitochondrion] + dCDP [cytosol] => ADP [cytosol] + dCDP [mitochondrion]
   Genes: hpo-12

91. dUTP transport via dCDP antiport (R_DNDPt41m)
   dCDP [mitochondrion] + dUTP [cytosol] => dCDP [cytosol] + dUTP [mitochondrion]
   Genes: hpo-12

92. dCDP transport via ATP antiport (R_DNDPt31m)
   ATP [mitochondrion] + dCDP [cytosol] => ATP [cytosol] + dCDP [mitochondrion]
   Genes: hpo-12

93. dCTP transport via dGDP antiport (R_DNDPt53m)
   dGDP [mitochondrion] + dCTP [cytosol] => dGDP [cytosol] + dCTP [mitochondrion]
   Genes: hpo-12

94. dGDP transport via ATP antiport (R_DNDPt32m)
   dGDP [cytosol] + ATP [mitochondrion] => dGDP [mitochondrion] + ATP [cytosol]
   Genes: hpo-12

95. dUDP transport via dGDP antiport (R_DNDPt15m)
   dGDP [mitochondrion] + dUDP [cytosol] => dGDP [cytosol] + dUDP [mitochondrion]
   Genes: hpo-12

96. dGDP transport via dUDP antiport (R_DNDPt33m)
   dGDP [cytosol] + dUDP [mitochondrion] => dGDP [mitochondrion] + dUDP [cytosol]
   Genes: hpo-12

97. dTDP transport via dGTP antiport (R_DNDPt23m)
   dGDP [mitochondrion] + dTDP [cytosol] => dGDP [cytosol] + dTDP [mitochondrion]
   Genes: hpo-12

98. dGDP transport via dTDP antiport (R_DNDPt34m)
   dGDP [cytosol] + dTDP [mitochondrion] => dGDP [mitochondrion] + dTDP [cytosol]
   Genes: hpo-12

99. dUTP transport via dGDP antiport (R_DNDPt39m)
   dGDP [mitochondrion] + dUTP [cytosol] => dGDP [cytosol] + dUTP [mitochondrion]
   Genes: hpo-12

100. dGDP transport via dADP antiport (R_DNDPt35m)
   dGDP [cytosol] + dADP [mitochondrion] => dGDP [mitochondrion] + dADP [cytosol]
   Genes: hpo-12

101. dTDP transport via ADP antiport (R_DNDPt21m)
   ADP [mitochondrion] + dTDP [cytosol] => ADP [cytosol] + dTDP [mitochondrion]
   Genes: hpo-12

102. dUTP transport via dTDP antiport (R_DNDPt37m)
   dTDP [mitochondrion] + dUTP [cytosol] => dTDP [cytosol] + dUTP [mitochondrion]
   Genes: hpo-12

103. dTDP transport via dUDP antiport (R_DNDPt22m)
   dTDP [cytosol] + dUDP [mitochondrion] => dTDP [mitochondrion] + dUDP [cytosol]
   Genes: hpo-12

104. dUDP transport via ADP antiport (R_DNDPt18m)
   ADP [mitochondrion] + dUDP [cytosol] => ADP [cytosol] + dUDP [mitochondrion]
   Genes: hpo-12

105. dCTP transport via dUDP antiport (R_DNDPt52m)
   dCTP [cytosol] + dUDP [mitochondrion] => dCTP [mitochondrion] + dUDP [cytosol]
   Genes: hpo-12

106. dUDP transport via ATP antiport (R_DNDPt19m)
   ATP [mitochondrion] + dUDP [cytosol] => ATP [cytosol] + dUDP [mitochondrion]
   Genes: hpo-12

107. dUTP transport via dUDP antiport (R_DNDPt38m)
   dUTP [cytosol] + dUDP [mitochondrion] => dUTP [mitochondrion] + dUDP [cytosol]
   Genes: hpo-12

108. dUTP transport via dADP antiport (R_DNDPt40m)
   dADP [mitochondrion] + dUTP [cytosol] => dADP [cytosol] + dUTP [mitochondrion]
   Genes: hpo-12

Genes: hpo-12, K02F3.2, misc-1, K11H3.3, slc-25A10, dif-1, slc-25A26, T10F2.2, slc-25A18.2, slc-25A18.1, aqp-4, aqp-6, ucp-4, tat-1, ent-1, ent-2, ant-1.3, ant-1.4, ant-1.2, ant-1.1